One subsystem of AGORA 1.03 Campylobacter jejuni jejuni M1, a genome-scale metabolic model of Campylobacter jejuni jejuni M1: 21 reactions and 10 genes.

1. dihydroxy-acid dehydratase (2,3-dihydroxy-3-methylbutanoate), EC 4.2.1.9
   (R)-2,3-Dihydroxy-3-methylbutanoate -> 3-methyl-2-oxobutanoate + H2O  (cytosol)
   Genes: 645464.7.peg.12

2. 3-methyl-2-oxobutanoate synthase
   3-Carboxy-3-hydroxy-4-methylpentanoate + CoA + H+ <-> 3-methyl-2-oxobutanoate + Acetyl-CoA + H2O  (cytosol)
   Genes: 645464.7.peg.1648

3. 2-oxoisovalerate dehydrogenase (acylating; 3-methyl-2-oxobutanoate), EC 1.2.1.25
   3-methyl-2-oxobutanoate + CoA + NAD+ -> CO2 + isobutyryl-CoA(4-) + NADH  (cytosol)

4. Valine Transaminase, EC 2.6.1.42, 2.6.1.6
   2-Oxoglutarate + L-valine <-> 3-methyl-2-oxobutanoate + L-glutamate(1-)  (cytosol)
   Genes: 645464.7.peg.253

5. Isoleucine Transaminase, EC 2.6.1.42
   2-Oxoglutarate + L-isoleucine <-> 3-methyl-2-oxopentanoate + L-glutamate(1-)  (cytosol)
   Genes: 645464.7.peg.253

6. 2-oxoisovalerate dehydrogenase (acylating; 3-methyl-2-oxopentanoate), EC 1.2.1, 1.2.1.25
   3-methyl-2-oxopentanoate + CoA + NAD+ -> 2-methylbutanoyl-CoA(4-) + CO2 + NADH  (cytosol)

7. Leucine Transaminase, EC 2.6.1.42, 2.6.1.6, 2.6.1.67
   2-Oxoglutarate + L-leucine <-> 4-methyl-2-oxopentanoate + L-glutamate(1-)  (cytosol)
   Genes: 645464.3.peg.255

8. 2-oxoisovalerate dehydrogenase (acylating; 4-methyl-2-oxopentaoate), EC 1.2.1, 1.2.1.25
   4-methyl-2-oxopentanoate + CoA + NAD+ <-> CO2 + Isovaleryl-CoA + NADH  (cytosol)

9. 3-isopropylmalate dehydrogenase (EC 1.1.1.85)
   3-Carboxy-2-hydroxy-4-methylpentanoate + NAD+ <-> 3-Carboxy-4-methyl-2-oxopentanoate + H+ + NADH  (cytosol)
   Genes: 645464.7.peg.1647

10. 3-isopropylmalate dehydratase, EC 4.2.1.33
   3-Carboxy-2-hydroxy-4-methylpentanoate <-> 2-Isopropylmaleate + H2O  (cytosol)
   Genes: 645464.7.peg.1645 and 645464.7.peg.1646

11. 2-isopropylmalate hydratase, EC 4.2.1.33
   2-Isopropylmaleate + H2O <-> 3-Carboxy-3-hydroxy-4-methylpentanoate  (cytosol)
   Genes: 645464.7.peg.1646 and 645464.7.peg.1645

12. ketol-acid reductoisomerase (2,3-dihydroxy-3-methylbutanoate), EC 1.1.1.383, 1.1.1.86
   (R)-2,3-Dihydroxy-3-methylbutanoate + NADP+ <-> (S)-2-Acetolactate + H+ + NADPH  (cytosol)
   Genes: 645464.7.peg.600

13. 2-Acetolactate pyruvate-lyase (carboxylating), EC 2.2.1.6
   (S)-2-Acetolactate + Thiamine diphosphate <-> Hydroxy ethyl Thiamin diphosphate + pyruvate  (cytosol)
   Genes: 645464.7.peg.544 and 645464.7.peg.545

14. (S)-2-Aceto-2-hydroxybutanoate pyruvate-lyase (carboxylating)
   2-Oxobutanoate + Hydroxy ethyl Thiamin diphosphate <-> (S)-2-Aceto-2-hydroxybutanoate + Thiamine diphosphate  (cytosol)
   Genes: 645464.7.peg.544 and 645464.7.peg.545

15. (S)-2-Aceto-2-hydroxybutanoate isomerase
   (S)-2-Aceto-2-hydroxybutanoate <-> (R)-3-Hydroxy-3-methyl-2-oxopentanoate  (cytosol)
   Genes: 645464.7.peg.600

16. (R)-2,3-Dihydroxy-3-methylpentanoate:NADP+ oxidoreductase
   (R)-2,3-Dihydroxy-3-methylpentanoate + NADP+ <-> (R)-3-Hydroxy-3-methyl-2-oxopentanoate + H+ + NADPH  (cytosol)
   Genes: 645464.7.peg.600

17. ketol-acid reductoisomerase (2-Acetolactate), EC 1.1.1.86
   (S)-2-Aceto-2-hydroxybutanoate + H+ + NADPH <-> (R)-2,3-Dihydroxy-3-methylpentanoate + NADP+  (cytosol)
   Genes: 645464.7.peg.600

18. Dihydroxy-acid dehydratase (2,3-dihydroxy-3-methylpentanoate), EC 4.2.1.9
   (R)-2,3-Dihydroxy-3-methylpentanoate -> 3-methyl-2-oxopentanoate + H2O  (cytosol)
   Genes: 645464.7.peg.12

19. pyruvatethiamin diphosphate acetaldehydetransferase
   H+ + pyruvate + Thiamine diphosphate -> CO2 + Hydroxy ethyl Thiamin diphosphate  (cytosol)
   Genes: 645464.7.peg.544 and 645464.7.peg.545

20. (S)-2-Acetolactate isomerase
   (S)-2-Acetolactate <-> 2-Oxo-3-hydroxyisovalerate  (cytosol)
   Genes: 645464.7.peg.600

21. ketol-acid reductoisomerase (2,3-dihydroxy-3-methylbutanoate)
   (R)-2,3-Dihydroxy-3-methylbutanoate + NADP+ <-> 2-Oxo-3-hydroxyisovalerate + H+ + NADPH  (cytosol)
   Genes: 645464.7.peg.600

Genes: 645464.7.peg.600, 645464.7.peg.1648, 645464.7.peg.544, 645464.7.peg.545, 645464.7.peg.12, 645464.7.peg.253, 645464.7.peg.1647, 645464.7.peg.1645, 645464.7.peg.1646, 645464.3.peg.255

Subsystem: Valine, leucine, and isoleucine metabolism